Bile acid biosynthesis in Homo sapiens (part 1 of 2)
Subsystem of ecModel (SysBioChalmers/EnzymeConstrained_humanModels), a genome-scale metabolic model of Homo sapiens. It holds 230 reactions and 63 genes.

- ATP [cytosol] + choloyl-CoA [cytosol] + H2O [cytosol] => ADP [cytosol] + choloyl-CoA [peroxisome] + Pi [cytosol]. HMR_1659, encoded by IDH3G or PDZD4 or ABCD1 or SLC6A8 or SSR4 or BCAP31 or PLXNB3 or L1CAM.
- choloyl-CoA [peroxisome] + H2O [peroxisome] + 1.5964e-07 prot_O14734 [extracellular] => cholate [peroxisome] + CoA [peroxisome] + H+ [peroxisome]. (No1), encoded by ACOT8.
- H+ + NADPH + O2 + Chenodeoxycholate => 2 H2O + NADP+ + 7-Ketolithocholate in the cytosol. Formation of 7-Ketolithocholate, no gene assigned.
- ATP [cytosol] + H2O [cytosol] + tauroursodeoxycholate [cytosol] => ADP [cytosol] + H+ [cytosol] + Pi [cytosol] + tauroursodeoxycholate [extracellular]. Transport of Bile Acid, Tauroursodeoxycholate, Active Transport, encoded by ABCC3.
- ATP [cytosol] + glycoursodeoxycholate [cytosol] + H2O [cytosol] => ADP [cytosol] + glycoursodeoxycholate [extracellular] + H+ [cytosol] + Pi [cytosol]. Transport of Bile Acid, Glycoursodeoxycholate, Active Transport, encoded by ABCC3.
- cholesterol [endoplasmic reticulum] + H+ [endoplasmic reticulum] + NADPH [endoplasmic reticulum] + O2 [endoplasmic reticulum] + 0.034722 prot_P22680 [extracellular] => 7alpha-hydroxycholesterol [endoplasmic reticulum] + H2O [endoplasmic reticulum] + NADP+ [endoplasmic reticulum]. (No1), encoded by CYP7A1.
- 7alpha-hydroxycholesterol [endoplasmic reticulum] + NAD+ [endoplasmic reticulum] + 0.0015753 prot_Q9H2F3 [extracellular] => 7alpha-hydroxycholest-4-en-3-one [endoplasmic reticulum] + H+ [endoplasmic reticulum] + NADH [endoplasmic reticulum]. (No1), encoded by HSD3B7.
- 7alpha-hydroxycholest-4-en-3-one [endoplasmic reticulum] + H+ [endoplasmic reticulum] + NADPH [endoplasmic reticulum] + O2 [endoplasmic reticulum] + 0.00061492 prot_Q9UNU6 [extracellular] => 7alpha,12alpha-dihydroxycholest-4-en-3-one [endoplasmic reticulum] + H2O [endoplasmic reticulum] + NADP+ [endoplasmic reticulum]. (No1), encoded by CYP8B1.
- 7alpha-hydroxycholest-4-en-3-one [endoplasmic reticulum] + H+ [endoplasmic reticulum] + NADPH [endoplasmic reticulum] + 0.0015753 prot_Q9H2F3 [extracellular] => 25-hydroxycholesterol [endoplasmic reticulum] + NADP+ [endoplasmic reticulum]. Cholest-5-Ene-3Beta, 7Alpha-Diol:NAD+ 3-Oxidoreductase Bile Acid Biosynthesis (reversible) (No1), encoded by HSD3B7.
- 25-hydroxycholesterol [endoplasmic reticulum] + NADP+ [endoplasmic reticulum] + 0.0015753 prot_Q9H2F3 [extracellular] => 7alpha-hydroxycholest-4-en-3-one [endoplasmic reticulum] + H+ [endoplasmic reticulum] + NADPH [endoplasmic reticulum]. Cholest-5-Ene-3Beta, 7Alpha-Diol:NAD+ 3-Oxidoreductase Bile Acid Biosynthesis (No1), encoded by HSD3B7.
- 7alpha-hydroxycholesterol [endoplasmic reticulum] + NADP+ [endoplasmic reticulum] + 0.0015753 prot_Q9H2F3 [extracellular] => 7alpha-hydroxycholest-4-en-3-one [endoplasmic reticulum] + H+ [endoplasmic reticulum] + NADPH [endoplasmic reticulum]. (No1), encoded by HSD3B7.
- 7alpha,12alpha-dihydroxycholest-4-en-3-one [cytosol] + H+ [cytosol] + NADPH [cytosol] + 0.0014245 prot_P51857 [extracellular] => 7alpha,12alpha-dihydroxy-5beta-cholestan-3-one [cytosol] + NADP+ [cytosol]. (No1), encoded by AKR1D1.
- 7alpha,12alpha-dihydroxy-5beta-cholestan-3-one + H+ + NADPH => pmet_HMR_1599 in the cytosol. (arm), encoded by AKR1C2 or AKR1C1 or AKR1C3.
- 0.0036075 prot_P52895 [extracellular] + pmet_HMR_1599 [cytosol] => 5beta-cholestan-3alpha,7alpha,12alpha-triol [cytosol] + NADP+ [cytosol]. (No1), encoded by AKR1C2.
- 5beta-cholestan-3alpha,7alpha,12alpha-triol [cytosol] + H+ [cytosol] + NADPH [cytosol] + O2 [cytosol] + 0.0038052 prot_Q02318 [extracellular] => 5beta-cholestane-3alpha,7alpha,12alpha,26-tetrol [cytosol] + H2O [cytosol] + NADP+ [cytosol]. (No1), encoded by CYP27A1.
- 5beta-cholestane-3alpha,7alpha,12alpha,26-tetrol [cytosol] + NAD+ [cytosol] + 0.0038052 prot_Q02318 [extracellular] => 3alpha,7alpha,12alpha-trihydroxy-5beta-cholestan-26-al [cytosol] + H+ [cytosol] + NADH [cytosol]. (No1), encoded by CYP27A1.
- 3alpha,7alpha,12alpha-trihydroxy-5beta-cholestan-26-al [cytosol] + H2O [cytosol] + NAD+ [cytosol] + 0.0038052 prot_Q02318 [extracellular] => 3alpha,7alpha,12alpha-trihydroxy-5beta-cholestanate [cytosol] + 2 H+ [cytosol] + NADH [cytosol]. (No1), encoded by CYP27A1.
- 3alpha,7alpha,12alpha-trihydroxy-5beta-cholestanate [cytosol] + ATP [cytosol] + CoA [cytosol] + 0.0095785 prot_O14975 [extracellular] => 25(R)THCA-CoA [cytosol] + AMP [cytosol] + PPi [cytosol]. (No1), encoded by SLC27A2.
- 3alpha,7alpha,12alpha-trihydroxy-5beta-cholestanate + 2 H+ + NADH => pmet_RE3346C in the cytosol. Aldehyde Dehydrogenase (NAD+) (arm), encoded by ALDH3A1 or ALDH9A1.
- 5.2411e-06 prot_P30838 [extracellular] + pmet_RE3346C [cytosol] => H2O [cytosol] + NAD+ [cytosol] + 3alpha,7alpha,12alpha-trihydroxy-5beta-cholestan-27-al [cytosol]. Aldehyde Dehydrogenase (NAD+) (No1), encoded by ALDH3A1.
- H2O + NAD+ + 3alpha,7alpha,12alpha-trihydroxy-5beta-cholestan-27-al => pmet_RE3346C_REV in the cytosol. Aldehyde Dehydrogenase (NAD+) (reversible) (arm), encoded by ALDH3A1 or ALDH9A1.
- 6.132e-06 prot_P30838 [extracellular] + pmet_RE3346C_REV [cytosol] => 3alpha,7alpha,12alpha-trihydroxy-5beta-cholestanate [cytosol] + 2 H+ [cytosol] + NADH [cytosol]. Aldehyde Dehydrogenase (NAD+) (reversible) (No1), encoded by ALDH3A1.
- 7.9365e-05 prot_P49189 [extracellular] + pmet_RE3346C_REV [cytosol] => 3alpha,7alpha,12alpha-trihydroxy-5beta-cholestanate [cytosol] + 2 H+ [cytosol] + NADH [cytosol]. Aldehyde Dehydrogenase (NAD+) (reversible) (No2), encoded by ALDH9A1.
- 1.1574e-06 prot_P49189 [extracellular] + pmet_RE3346C [cytosol] => H2O [cytosol] + NAD+ [cytosol] + 3alpha,7alpha,12alpha-trihydroxy-5beta-cholestan-27-al [cytosol]. Aldehyde Dehydrogenase (NAD+) (No2), encoded by ALDH9A1.
- 3alpha,7alpha,12alpha-trihydroxy-5beta-cholestan-26-al [cytosol] + H+ [cytosol] + NADH [cytosol] + 0.0038052 prot_Q02318 [extracellular] => 5beta-cholestane-3alpha,7alpha,12alpha,27-tetraol [cytosol] + NAD+ [cytosol]. (No1), encoded by CYP27A1.
- 5beta-cholestane-3alpha,7alpha,12alpha,27-tetraol [cytosol] + H+ [cytosol] + NADPH [cytosol] + O2 [cytosol] + 0.0038052 prot_Q02318 [extracellular] => 5beta-cholestane-3alpha,7alpha,12alpha,27,27-pentaol [cytosol] + H2O [cytosol] + NADP+ [cytosol]. (No1), encoded by CYP27A1.
- 5beta-cholestane-3alpha,7alpha,12alpha,27-tetraol [cytosol] + NAD+ [cytosol] + 0.0038052 prot_Q02318 [extracellular] => 3alpha,7alpha,12alpha-trihydroxy-5beta-cholestan-26-al [cytosol] + H+ [cytosol] + NADH [cytosol]. (reversible) (No1), encoded by CYP27A1.
- 0.00019425 prot_Q04828 [extracellular] + pmet_HMR_1599 [cytosol] => 5beta-cholestan-3alpha,7alpha,12alpha-triol [cytosol] + NADP+ [cytosol]. (No2), encoded by AKR1C1.
- 0.0036075 prot_P42330 [extracellular] + pmet_HMR_1599 [cytosol] => 5beta-cholestan-3alpha,7alpha,12alpha-triol [cytosol] + NADP+ [cytosol]. (No3), encoded by AKR1C3.
- 3alpha,7alpha,12alpha-trihydroxy-5beta-cholestanate [endoplasmic reticulum] + ATP [endoplasmic reticulum] + CoA [endoplasmic reticulum] + 0.0095785 prot_O14975 [extracellular] => 25(R)THCA-CoA [endoplasmic reticulum] + AMP [endoplasmic reticulum] + PPi [endoplasmic reticulum]. (No1), encoded by SLC27A2.
- 3alpha,7alpha,12alpha-trihydroxy-5beta-cholestanate [peroxisome] + ATP [peroxisome] + CoA [peroxisome] + 0.0095785 prot_O14975 [extracellular] => 25(R)THCA-CoA [peroxisome] + AMP [peroxisome] + PPi [peroxisome]. (No1), encoded by SLC27A2.
- 25(R)THCA-CoA [peroxisome] + 4.5612e-06 prot_Q9UHK6 [extracellular] => 25(S)THCA-CoA [peroxisome]. (No1), encoded by AMACR.
- 25(S)THCA-CoA + FADH2 + O2 => pmet_HMR_1638 in the peroxisome. (arm), encoded by ACOX3 or ACOX1.
- 12.8601 prot_O15254 [extracellular] + pmet_HMR_1638 [peroxisome] => 3alpha,7alpha,12alpha-trihydroxy-5beta-cholest-24-enoyl-CoA [peroxisome] + FAD [peroxisome] + 2 H2O [peroxisome]. (No1), encoded by ACOX3.
- 3alpha,7alpha,12alpha-trihydroxy-5beta-cholest-24-enoyl-CoA [peroxisome] + H2O [peroxisome] + 3.858e-09 prot_Q08426 [extracellular] + 3.858e-09 prot_P09110 [extracellular] + 3.858e-09 prot_P51659 [extracellular] => (24R,25R)3alpha,7alpha,12alpha,24-tetrahydroxy-5beta-cholestanoyl-CoA [peroxisome]. (No1), encoded by ACAA1 and EHHADH and HSD17B4.
- (24R,25R)3alpha,7alpha,12alpha,24-tetrahydroxy-5beta-cholestanoyl-CoA [peroxisome] + NAD+ [peroxisome] + 1.5288e-07 prot_Q08426 [extracellular] + 1.5288e-07 prot_P09110 [extracellular] + 1.5288e-07 prot_P51659 [extracellular] => 3alpha,7alpha,12alpha-trihydroxy-5beta-24-oxocholestanoyl-CoA [peroxisome] + H+ [peroxisome] + NADH [peroxisome]. (No1), encoded by ACAA1 and EHHADH and HSD17B4.
- 3alpha,7alpha,12alpha-trihydroxy-5beta-24-oxocholestanoyl-CoA + CoA => pmet_HMR_1652 in the peroxisome. (arm), encoded by ACAA1 or SCP2.
- 1.8769e-05 prot_P09110 [extracellular] + pmet_HMR_1652 [peroxisome] => choloyl-CoA [peroxisome] + propanoyl-CoA [peroxisome]. (No1), encoded by ACAA1.
- 9.4162e-06 prot_P22307 [extracellular] + pmet_HMR_1652 [peroxisome] => choloyl-CoA [peroxisome] + propanoyl-CoA [peroxisome]. (No2), encoded by SCP2.
- 3alpha,7alpha,12alpha-trihydroxy-5beta-cholest-24-enoyl-CoA [peroxisome] + H+ [peroxisome] + NADPH [peroxisome] + O2 [peroxisome] + 1.4172e-06 prot_P51659 [extracellular] => 3alpha,7alpha,12alpha-trihydroxy-5beta-24-oxocholestanoyl-CoA [peroxisome] + H2O [peroxisome] + NADP+ [peroxisome]. Hydroxysteroid (17-Beta) Dehydrogenase 4 (No1), encoded by HSD17B4.
- 12.8601 prot_Q15067 [extracellular] + pmet_HMR_1638 [peroxisome] => 3alpha,7alpha,12alpha-trihydroxy-5beta-cholest-24-enoyl-CoA [peroxisome] + FAD [peroxisome] + 2 H2O [peroxisome]. (No2), encoded by ACOX1.
- 25(S)THCA-CoA + O2 => pmet_HMR_1639 in the peroxisome. (arm), encoded by ACOX3 or ACOX1.
- 12.8601 prot_O15254 [extracellular] + pmet_HMR_1639 [peroxisome] => 3alpha,7alpha,12alpha-trihydroxy-5beta-cholest-24-enoyl-CoA [peroxisome] + H2O2 [peroxisome]. (No1), encoded by ACOX3.
- 12.8601 prot_Q15067 [extracellular] + pmet_HMR_1639 [peroxisome] => 3alpha,7alpha,12alpha-trihydroxy-5beta-cholest-24-enoyl-CoA [peroxisome] + H2O2 [peroxisome]. (No2), encoded by ACOX1.
- 25(R)THCA-CoA [mitochondria] + 4.5612e-06 prot_Q9UHK6 [extracellular] => 25(S)THCA-CoA [mitochondria]. (No1), encoded by AMACR.
- 25(S)THCA-CoA + O2 => pmet_HMR_1637 in the mitochondria. (arm), encoded by ACOX3 or ACOX1.
- 12.8601 prot_O15254 [extracellular] + pmet_HMR_1637 [mitochondria] => 3alpha,7alpha,12alpha-trihydroxy-5beta-cholest-24-enoyl-CoA [mitochondria] + H2O2 [mitochondria]. (No1), encoded by ACOX3.
- 12.8601 prot_Q15067 [extracellular] + pmet_HMR_1637 [mitochondria] => 3alpha,7alpha,12alpha-trihydroxy-5beta-cholest-24-enoyl-CoA [mitochondria] + H2O2 [mitochondria]. (No2), encoded by ACOX1.
- 3alpha,7alpha,12alpha-trihydroxy-5beta-24-oxocholestanoyl-CoA + CoA => pmet_HMR_1653 in the mitochondria. (arm), encoded by ACAA1 or SCP2.
- 1.8769e-05 prot_P09110 [extracellular] + pmet_HMR_1653 [mitochondria] => choloyl-CoA [mitochondria] + propanoyl-CoA [mitochondria]. (No1), encoded by ACAA1.
- choloyl-CoA [mitochondria] + H2O [mitochondria] + 1.5964e-07 prot_O14734 [extracellular] => cholate [mitochondria] + CoA [mitochondria] + H+ [mitochondria]. (No1), encoded by ACOT8.
- H2O + propanoyl-CoA => pmet_HMR_3799 in the mitochondria. (arm), encoded by ACOT7 or ACOT2 or ACOT4 or ACOT1.
- 8.4175e-07 prot_O00154 [extracellular] + pmet_HMR_3799 [mitochondria] => CoA [mitochondria] + H+ [mitochondria] + propanoate [mitochondria]. (No1), encoded by ACOT7.
- 8.4175e-07 prot_P49753 [extracellular] + pmet_HMR_3799 [mitochondria] => CoA [mitochondria] + H+ [mitochondria] + propanoate [mitochondria]. (No2), encoded by ACOT2.
- 8.4175e-07 prot_Q8N9L9 [extracellular] + pmet_HMR_3799 [mitochondria] => CoA [mitochondria] + H+ [mitochondria] + propanoate [mitochondria]. (No3), encoded by ACOT4.
- 8.4175e-07 prot_Q86TX2 [extracellular] + pmet_HMR_3799 [mitochondria] => CoA [mitochondria] + H+ [mitochondria] + propanoate [mitochondria]. (No4), encoded by ACOT1.
- 9.4162e-06 prot_P22307 [extracellular] + pmet_HMR_1653 [mitochondria] => choloyl-CoA [mitochondria] + propanoyl-CoA [mitochondria]. (No2), encoded by SCP2.
- choloyl-CoA [cytosol] + H2O [cytosol] + 1.5964e-07 prot_O14734 [extracellular] => cholate [cytosol] + CoA [cytosol] + H+ [cytosol]. (No1), encoded by ACOT8.
- cholate [cytosol] + UDP-glucuronate [cytosol] + 1.9399e-07 prot_Q9Y4X1 [extracellular] => UDP [cytosol] + Cholic acid-24glucuronide, CA-24G [cytosol]. UDP-Glucuronosyltransferase (UGT) cytosolic (cholic acid) (No1), encoded by UGT2A1.
- 7alpha-hydroxycholest-4-en-3-one [cytosol] + H+ [cytosol] + NADPH [cytosol] + 0.0014245 prot_P51857 [extracellular] => 7alpha-hydroxy-5beta-cholestan-3-one [cytosol] + NADP+ [cytosol]. (No1), encoded by AKR1D1.
- 7alpha-hydroxy-5beta-cholestan-3-one + H+ + NADPH => pmet_HMR_1676 in the cytosol. (arm), encoded by AKR1C2 or AKR1C1 or AKR1C3.
- 0.0036075 prot_P52895 [extracellular] + pmet_HMR_1676 [cytosol] => 5beta-cholestane-3alpha,7alpha-diol [cytosol] + NADP+ [cytosol]. (No1), encoded by AKR1C2.
- 5beta-cholestane-3alpha,7alpha-diol [cytosol] + H+ [cytosol] + NADPH [cytosol] + O2 [cytosol] + 0.0012801 prot_Q02318 [extracellular] => 5beta-cholestane-3alpha,7alpha,26-triol [cytosol] + H2O [cytosol] + NADP+ [cytosol]. (No1), encoded by CYP27A1.
- 5beta-cholestane-3alpha,7alpha,26-triol [cytosol] + NAD+ [cytosol] + 1.5288e-07 prot_P11766 [extracellular] => 3alpha,7alpha-dihydroxy-5beta-cholestan-26-al [cytosol] + H+ [cytosol] + NADH [cytosol]. (reversible) (No1), encoded by ADH5.
- 3alpha,7alpha-dihydroxy-5beta-cholestan-26-al [cytosol] + H+ [cytosol] + NADH [cytosol] + 5.4466e-07 prot_P11766 [extracellular] => 5beta-cholestane-3alpha,7alpha,26-triol [cytosol] + NAD+ [cytosol]. (No1), encoded by ADH5.
- 3alpha,7alpha-dihydroxy-5beta-cholestan-26-al + H2O + NAD+ => pmet_HMR_1692 in the cytosol. (arm), encoded by ALDH3A2 or ALDH2 or ALDH1B1 or ALDH9A1 or ALDH7A1.
- 7.9365e-05 prot_P51648 [extracellular] + pmet_HMR_1692 [cytosol] => 3alpha,7alpha-dihydroxy-5beta-cholestanate [cytosol] + 2 H+ [cytosol] + NADH [cytosol]. (No1), encoded by ALDH3A2.
- 3alpha,7alpha-dihydroxy-5beta-cholestanate [cytosol] + ATP [cytosol] + CoA [cytosol] + 0.0095785 prot_O14975 [extracellular] => 25(R)DHCA-CoA [cytosol] + AMP [cytosol] + PPi [cytosol]. (No1), encoded by SLC27A2.
- 3alpha,7alpha-dihydroxy-5beta-cholestanate + 2 H+ + NADH => pmet_HMR_1692_REV in the cytosol. (reversible) (arm), encoded by ALDH3A2 or ALDH2 or ALDH1B1 or ALDH9A1 or ALDH7A1.
- 1.1574e-06 prot_P51648 [extracellular] + pmet_HMR_1692_REV [cytosol] => 3alpha,7alpha-dihydroxy-5beta-cholestan-26-al [cytosol] + H2O [cytosol] + NAD+ [cytosol]. (reversible) (No1), encoded by ALDH3A2.
- 1.1574e-06 prot_P05091 [extracellular] + pmet_HMR_1692_REV [cytosol] => 3alpha,7alpha-dihydroxy-5beta-cholestan-26-al [cytosol] + H2O [cytosol] + NAD+ [cytosol]. (reversible) (No2), encoded by ALDH2.
- 1.1574e-06 prot_P30837 [extracellular] + pmet_HMR_1692_REV [cytosol] => 3alpha,7alpha-dihydroxy-5beta-cholestan-26-al [cytosol] + H2O [cytosol] + NAD+ [cytosol]. (reversible) (No3), encoded by ALDH1B1.
- 1.1574e-06 prot_P49189 [extracellular] + pmet_HMR_1692_REV [cytosol] => 3alpha,7alpha-dihydroxy-5beta-cholestan-26-al [cytosol] + H2O [cytosol] + NAD+ [cytosol]. (reversible) (No4), encoded by ALDH9A1.
- 1.1574e-06 prot_P49419 [extracellular] + pmet_HMR_1692_REV [cytosol] => 3alpha,7alpha-dihydroxy-5beta-cholestan-26-al [cytosol] + H2O [cytosol] + NAD+ [cytosol]. (reversible) (No5), encoded by ALDH7A1.
- 7.9365e-05 prot_P05091 [extracellular] + pmet_HMR_1692 [cytosol] => 3alpha,7alpha-dihydroxy-5beta-cholestanate [cytosol] + 2 H+ [cytosol] + NADH [cytosol]. (No2), encoded by ALDH2.
- 7.9365e-05 prot_P30837 [extracellular] + pmet_HMR_1692 [cytosol] => 3alpha,7alpha-dihydroxy-5beta-cholestanate [cytosol] + 2 H+ [cytosol] + NADH [cytosol]. (No3), encoded by ALDH1B1.
- 7.9365e-05 prot_P49189 [extracellular] + pmet_HMR_1692 [cytosol] => 3alpha,7alpha-dihydroxy-5beta-cholestanate [cytosol] + 2 H+ [cytosol] + NADH [cytosol]. (No4), encoded by ALDH9A1.
- 7.9365e-05 prot_P49419 [extracellular] + pmet_HMR_1692 [cytosol] => 3alpha,7alpha-dihydroxy-5beta-cholestanate [cytosol] + 2 H+ [cytosol] + NADH [cytosol]. (No5), encoded by ALDH7A1.
- 0.00019425 prot_Q04828 [extracellular] + pmet_HMR_1676 [cytosol] => 5beta-cholestane-3alpha,7alpha-diol [cytosol] + NADP+ [cytosol]. (No2), encoded by AKR1C1.
- 0.0036075 prot_P42330 [extracellular] + pmet_HMR_1676 [cytosol] => 5beta-cholestane-3alpha,7alpha-diol [cytosol] + NADP+ [cytosol]. (No3), encoded by AKR1C3.
- 3alpha,7alpha-dihydroxy-5beta-cholestanate [endoplasmic reticulum] + ATP [endoplasmic reticulum] + CoA [endoplasmic reticulum] + 0.0095785 prot_O14975 [extracellular] => 25(R)DHCA-CoA [endoplasmic reticulum] + AMP [endoplasmic reticulum] + PPi [endoplasmic reticulum]. (No1), encoded by SLC27A2.
- 3alpha,7alpha-dihydroxy-5beta-cholestanate [peroxisome] + ATP [peroxisome] + CoA [peroxisome] + 0.0095785 prot_O14975 [extracellular] => 25(R)DHCA-CoA [peroxisome] + AMP [peroxisome] + PPi [peroxisome]. (No1), encoded by SLC27A2.
- 25(R)DHCA-CoA [peroxisome] + 4.5612e-06 prot_Q9UHK6 [extracellular] => 25(S)DHCA-CoA [peroxisome]. (No1), encoded by AMACR.
- 25(S)DHCA-CoA [peroxisome] + O2 [peroxisome] + 6.797e-06 prot_Q99424 [extracellular] => 3alpha,7alpha-dihydroxy-5beta-cholest-24-enoyl-CoA [peroxisome] + H2O2 [peroxisome]. (No1), encoded by ACOX2.
- 3alpha,7alpha-dihydroxy-5beta-cholest-24-enoyl-CoA [peroxisome] + H2O [peroxisome] + 3.858e-09 prot_Q08426 [extracellular] + 3.858e-09 prot_P09110 [extracellular] + 3.858e-09 prot_P51659 [extracellular] => (24R,25R)3alpha,7alpha,24-trihydroxy-5beta-cholestanoyl-CoA [peroxisome]. (No1), encoded by ACAA1 and EHHADH and HSD17B4.
- (24R,25R)3alpha,7alpha,24-trihydroxy-5beta-cholestanoyl-CoA [peroxisome] + NAD+ [peroxisome] + 1.5288e-07 prot_Q08426 [extracellular] + 1.5288e-07 prot_P09110 [extracellular] + 1.5288e-07 prot_P51659 [extracellular] => 3alpha,7alpha-dihydroxy-24-oxo-5beta-cholestanoyl coa [peroxisome] + H+ [peroxisome] + NADH [peroxisome]. (No1), encoded by ACAA1 and EHHADH and HSD17B4.
- 3alpha,7alpha-dihydroxy-24-oxo-5beta-cholestanoyl coa + CoA => pmet_HMR_1710 in the peroxisome. (arm), encoded by ACAA1 or SCP2.
- 1.8769e-05 prot_P09110 [extracellular] + pmet_HMR_1710 [peroxisome] => chenodeoxycholoyl-CoA [peroxisome] + propanoyl-CoA [peroxisome]. (No1), encoded by ACAA1.
- 9.4162e-06 prot_P22307 [extracellular] + pmet_HMR_1710 [peroxisome] => chenodeoxycholoyl-CoA [peroxisome] + propanoyl-CoA [peroxisome]. (No2), encoded by SCP2.
- (24R,25R)3alpha,7alpha,24-trihydroxy-5beta-cholestanoyl-CoA [peroxisome] + 2 H+ [peroxisome] + 2 NADPH [peroxisome] + O2 [peroxisome] + 1.4172e-06 prot_P51659 [extracellular] => 3alpha,7alpha-dihydroxy-5beta-cholest-24-enoyl-CoA [peroxisome] + 3 H2O [peroxisome] + 2 NADP+ [peroxisome]. Hydroxysteroid (17-Beta) Dehydrogenase 4 (No1), encoded by HSD17B4.
- 3alpha,7alpha-dihydroxy-5beta-cholest-24-enoyl-CoA [peroxisome] + FADH2 [peroxisome] + 0.5 O2 [peroxisome] + 6.797e-06 prot_Q99424 [extracellular] => (24R,25R)3alpha,7alpha,24-trihydroxy-5beta-cholestanoyl-CoA [peroxisome] + FAD [peroxisome]. Acyl-Coenzyme A Oxidase 2, Branched Chain (No1), encoded by ACOX2.
- 7 3alpha,7alpha-dihydroxy-5beta-cholest-24-enoyl-CoA [peroxisome] + 3 CO2 [peroxisome] + 8 CoA [peroxisome] + 2 H2O [peroxisome] + 7.533e-05 prot_P22307 [extracellular] => 8 propanoyl-CoA [peroxisome] + 7 Chenodeoxyglycocholoyl Coenzyme A [peroxisome]. Peroxisomal Thiolase 2 (No1), encoded by SCP2.
- 25(S)DHCA-CoA [peroxisome] + 4.5612e-06 prot_Q9UHK6 [extracellular] => 25(R)DHCA-CoA [peroxisome]. (reversible) (No1), encoded by AMACR.
- 25(R)DHCA-CoA [peroxisome] + 0.5 O2 [peroxisome] + 4.5612e-06 prot_Q9UHK6 [extracellular] => 3alpha,7alpha-dihydroxy-5beta-cholest-24-enoyl-CoA [peroxisome] + H2O [peroxisome]. Alpha-Methylacyl Coenzyme A Racemase (Reductase) (No1), encoded by AMACR.
- 25(R)DHCA-CoA [peroxisome] + CoA [peroxisome] + O2 [peroxisome] + 9.4162e-06 prot_P22307 [extracellular] => chenodeoxycholoyl-CoA [peroxisome] + H2O [peroxisome] + propanoyl-CoA [peroxisome]. Propionyl Coenzyme A C2-Trimethyltridecanoyltransferase (No1), encoded by SCP2.
- H2O [cytosol] + sulfochenodeoxycholate [cytosol] + 4.2867e-05 prot_P08842 [extracellular] => chenodiol [cytosol] + H+ [cytosol] + sulfate [cytosol]. (No1), encoded by STS.
- ATP [cytosol] + chenodiol [cytosol] + CoA [cytosol] + 0.0095785 prot_O14975 [extracellular] => AMP [cytosol] + chenodeoxycholoyl-CoA [cytosol] + PPi [cytosol]. (reversible) (No1), encoded by SLC27A2.
- chenodeoxycholoyl-CoA + H2O => pmet_HMR_1718 in the cytosol. (arm), encoded by ACOT7 or ACOT2 or ACOT4 or ACOT1.
- 8.4175e-07 prot_O00154 [extracellular] + pmet_HMR_1718 [cytosol] => chenodiol [cytosol] + CoA [cytosol] + H+ [cytosol]. (No1), encoded by ACOT7.
- 8.4175e-07 prot_P49753 [extracellular] + pmet_HMR_1718 [cytosol] => chenodiol [cytosol] + CoA [cytosol] + H+ [cytosol]. (No2), encoded by ACOT2.
- 8.4175e-07 prot_Q8N9L9 [extracellular] + pmet_HMR_1718 [cytosol] => chenodiol [cytosol] + CoA [cytosol] + H+ [cytosol]. (No3), encoded by ACOT4.
- 8.4175e-07 prot_Q86TX2 [extracellular] + pmet_HMR_1718 [cytosol] => chenodiol [cytosol] + CoA [cytosol] + H+ [cytosol]. (No4), encoded by ACOT1.
- AMP [cytosol] + chenodeoxycholoyl-CoA [cytosol] + PPi [cytosol] + 0.00023148 prot_O14975 [extracellular] => ATP [cytosol] + chenodiol [cytosol] + CoA [cytosol]. (No1), encoded by SLC27A2.
- 24-hydroxycholesterol [cytosol] + H+ [cytosol] + NADPH [cytosol] + O2 [cytosol] + 0.00010808 prot_Q9NYL5 [extracellular] => cholest-5-ene-3beta,7alpha,24(S)-triol [cytosol] + H2O [cytosol] + NADP+ [cytosol]. (No1), encoded by CYP39A1.
- cholest-5-ene-3beta,7alpha,24(S)-triol [cytosol] + NAD+ [cytosol] + 0.0015753 prot_Q9H2F3 [extracellular] => 4-cholesten-7alpha,24(S)-diol-3-one [cytosol] + H+ [cytosol] + NADH [cytosol]. (No1), encoded by HSD3B7.
- 4-cholesten-7alpha,24(S)-diol-3-one [cytosol] + H+ [cytosol] + NADPH [cytosol] + O2 [cytosol] + 0.00061492 prot_Q9UNU6 [extracellular] => 4-cholesten-7alpha,12alpha,24(S)-triol-3-one [cytosol] + H2O [cytosol] + NADP+ [cytosol]. (No1), encoded by CYP8B1.
- 4-cholesten-7alpha,12alpha,24(S)-triol-3-one [cytosol] + H+ [cytosol] + NADPH [cytosol] + 0.0014245 prot_P51857 [extracellular] => 5beta-cholestan-7alpha,12alpha,24(S)-triol-3-one [cytosol] + NADP+ [cytosol]. (No1), encoded by AKR1D1.
- 5beta-cholestan-7alpha,12alpha,24(S)-triol-3-one [cytosol] + H+ [cytosol] + NADPH [cytosol] + 0.0036075 prot_P17516 [extracellular] => 5beta-cholestan-3alpha,7alpha,12alpha,24(S)-tetrol [cytosol] + NADP+ [cytosol]. (No1), encoded by AKR1C4.
- 4-cholesten-7alpha,24(S)-diol-3-one [cytosol] + H+ [cytosol] + NADPH [cytosol] + 0.0014245 prot_P51857 [extracellular] => 5beta-cholestan-7alpha,24(S)-diol-3-one [cytosol] + NADP+ [cytosol]. (No1), encoded by AKR1D1.
- 5beta-cholestan-7alpha,24(S)-diol-3-one [cytosol] + H+ [cytosol] + NADPH [cytosol] + 0.0036075 prot_P17516 [extracellular] => 5beta-cholestan-3alpha,7alpha,24(S)-triol [cytosol] + NADP+ [cytosol]. (No1), encoded by AKR1C4.
- 5beta-cholestan-3alpha,7alpha,12alpha,24(S)-tetrol [mitochondria] + H+ [mitochondria] + NADPH [mitochondria] + O2 [mitochondria] + 0.0038052 prot_Q02318 [extracellular] => 5beta-cholestan-3alpha,7alpha,12alpha,24(S),27-pentol [mitochondria] + H2O [mitochondria] + NADP+ [mitochondria]. (No1), encoded by CYP27A1.
- 5beta-cholestan-3alpha,7alpha,12alpha,24(S),27-pentol [mitochondria] + NADPH [mitochondria] + O2 [mitochondria] + 0.0038052 prot_Q02318 [extracellular] => 3alpha,7alpha,12alpha,24(S)-tetrahydroxy-5beta-cholestan-27-al [mitochondria] + H+ [mitochondria] + H2O [mitochondria] + NADP+ [mitochondria]. (No1), encoded by CYP27A1.
- 3alpha,7alpha,12alpha,24(S)-tetrahydroxy-5beta-cholestan-27-al [mitochondria] + 3 H+ [mitochondria] + NADPH [mitochondria] + O2 [mitochondria] + 0.0038052 prot_Q02318 [extracellular] => H2O [mitochondria] + NADP+ [mitochondria] + tetraHCA [mitochondria]. (No1), encoded by CYP27A1.
- 5beta-cholestan-3alpha,7alpha,24(S)-triol [mitochondria] + H+ [mitochondria] + NADPH [mitochondria] + O2 [mitochondria] + 0.0038052 prot_Q02318 [extracellular] => 5beta-cholestan-3alpha,7alpha,24(S),27-tetrol [mitochondria] + H2O [mitochondria] + NADP+ [mitochondria]. (No1), encoded by CYP27A1.
- 5beta-cholestan-3alpha,7alpha,24(S),27-tetrol [mitochondria] + NADPH [mitochondria] + O2 [mitochondria] + 0.0038052 prot_Q02318 [extracellular] => 3alpha,7alpha,24(S)-trihydroxy-5beta-cholestan-27-al [mitochondria] + H+ [mitochondria] + H2O [mitochondria] + NADP+ [mitochondria]. (No1), encoded by CYP27A1.
- 3alpha,7alpha,24(S)-trihydroxy-5beta-cholestan-27-al [mitochondria] + NADPH [mitochondria] + O2 [mitochondria] + 0.0038052 prot_Q02318 [extracellular] => 3,7,24THCA [mitochondria] + H2O [mitochondria] + NADP+ [mitochondria]. (No1), encoded by CYP27A1.
- ATP [cytosol] + CoA [cytosol] + tetraHCA [cytosol] + 0.0095785 prot_O14975 [extracellular] => 25(R)TetraHCA-CoA [cytosol] + AMP [cytosol] + H2O [cytosol] + PPi [cytosol]. (No1), encoded by SLC27A2.
- 3,7,24THCA [cytosol] + ATP [cytosol] + CoA [cytosol] + 2 H+ [cytosol] + 0.0095785 prot_O14975 [extracellular] => 3,7,24THCA-CoA [cytosol] + AMP [cytosol] + H2O [cytosol] + PPi [cytosol]. (No1), encoded by SLC27A2.
- 25(R)TetraHCA-CoA [peroxisome] + 4.5612e-06 prot_Q9UHK6 [extracellular] => (24R,25R)3alpha,7alpha,12alpha,24-tetrahydroxy-5beta-cholestanoyl-CoA [peroxisome]. (No1), encoded by AMACR.
- 3,7,24THCA-CoA [peroxisome] + 4.5612e-06 prot_Q9UHK6 [extracellular] => (24R,25R)3alpha,7alpha,24-trihydroxy-5beta-cholestanoyl-CoA [peroxisome]. (No1), encoded by AMACR.
- cholesterol [mitochondria] + H+ [mitochondria] + NADPH [mitochondria] + O2 [mitochondria] + 0.023742 prot_Q02318 [extracellular] => 27-hydroxycholesterol [mitochondria] + H2O [mitochondria] + NADP+ [mitochondria]. (No1), encoded by CYP27A1.
- 26-hydroxycholesterol [cytosol] + H+ [cytosol] + NADPH [cytosol] + O2 [cytosol] + 0.0038052 prot_Q02318 [extracellular] => cholest-5-ene-3beta,7alpha,27-triol [cytosol] + H2O [cytosol] + NADP+ [cytosol]. (No1), encoded by CYP27A1.
- cholest-5-ene-3beta,7alpha,27-triol [cytosol] + NAD+ [cytosol] + 0.0015753 prot_Q9H2F3 [extracellular] => 4-cholesten-7alpha,27-diol-3-one [cytosol] + H+ [cytosol] + NADH [cytosol]. (No1), encoded by HSD3B7.
- 5beta-cholestan-3alpha,7alpha,12alpha-triol [endoplasmic reticulum] + H+ [endoplasmic reticulum] + NADPH [endoplasmic reticulum] + O2 [endoplasmic reticulum] + 2.1786e-05 prot_P08684 [extracellular] => 5beta-cholestane-3alpha,7alpha,12alpha,25-tetrol [endoplasmic reticulum] + H2O [endoplasmic reticulum] + NADP+ [endoplasmic reticulum]. (No1), encoded by CYP3A4.
- 5beta-cholestane-3alpha,7alpha,12alpha,25-tetrol [endoplasmic reticulum] + H+ [endoplasmic reticulum] + NADPH [endoplasmic reticulum] + O2 [endoplasmic reticulum] + 0.0038052 prot_Q02318 [extracellular] => 5beta-cholestane-3alpha,7alpha,12alpha,24s,25-pentol [endoplasmic reticulum] + H2O [endoplasmic reticulum] + NADP+ [endoplasmic reticulum]. (No1), encoded by CYP27A1.